Monoterpenoid biosynthesis in Enterococcus faecalis 62
Subsystem of 936153.3 (emmamglass/PATHGENN), a genome-scale metabolic model of Enterococcus faecalis 62. It holds 3 reactions and 1 gene.
The model file names no subsystems; reactions are grouped by the subsystem or pathway that their identifiers have in BiGG, VMH, KEGG or MetaCyc, so a group may be only a fragment of its pathway.

1. (-)-Limonene,NADPH:oxygen oxidoreductase (6-hydroxylating) (rxn01786_c), EC 1.14.13.48
   Limonene + NADPH + O2 + H+ -> (-)-trans-Carveol + H2O + NADP  (cytosol)
   Genes: ag:AAC25032

2. Carveol Dehydrogenase (rxn19263_c), EC 1.1.1.243
   NADP + (-)-trans-Carveol <-> Carvol + NADPH + H+  (cytosol)
   Genes: ag:AAC25032

3. (-)-Limonene,NADPH:oxygen oxidoreductase (7-hydroxylating) (rxn01788_c), EC 1.14.13.49
   NADPH + O2 + H+ + Limonene -> Perillyl alcohol + H2O + NADP  (cytosol)
   Genes: ag:AAC25032